One subsystem of iUL909 (iAMB-RWTH-Aachen/Opol-GSMM), a genome-scale metabolic model of an organism or community that the file does not name: 13 reactions and 11 genes.
The model file names no subsystems; reactions are grouped by the subsystem or pathway that their identifiers have in BiGG, VMH, KEGG or MetaCyc, so a group may be only a fragment of its pathway.

1. Aminoacetone:oxygen oxidoreductase(deaminating)(flavin-containing), EC 1.4.3.4
   Aminoacetone + H2O + Oxygen -> H2O2 + Methylglyoxal + Ammonium  (cytosol)

2. Glycine C-acetyltransferase, EC 2.3.1.29
   L-2-Amino-3-oxobutanoate + CoA -> Acetyl-CoA + Glycine  (cytosol)

3. Glycine hydroxymethyltransferase, reversible, EC 2.1.2.1
   L-Serine + Tetrahydrofolate <-> Glycine + H2O + 5,10-Methylenetetrahydrofolate  (cytosol)
   Genes: OGAPODRAFT_16103
   Note: PAS_chr4_0415

4. 2-Oxobutanoate dehydrogenase, cytosolic, EC 1.2.7.2
   2-Oxobutanoate + CoA + NAD+ -> CO2 + NADH + Propanoyl-CoA  (mitochondrion)

5. Glycine cleavage system  mitochondrial, EC 1.4.4.2, 1.8.1.4, 2.1.2.10
   Glycine + NAD+ + Tetrahydrofolate -> CO2 + 5,10-Methylenetetrahydrofolate + NADH + Ammonium  (mitochondrion)
   Genes: OGAPODRAFT_15589 or OGAPODRAFT_91309 or OGAPODRAFT_15592
   Note: PAS_FragB_0053 or PAS_chr2-2_0048 or PAS_chr2-2_0492 or PAS_FragB_0009

6. Homoserine dehydrogenase  NADH   irreversible, EC 1.1.1.3
   L-Aspartate 4-semialdehyde + H+ + NADH -> L-Homoserine + NAD+  (cytosol)
   Genes: OGAPODRAFT_15378
   Note: PAS_chr1-4_0049

7. Phosphoglycerate dehydrogenase, EC 1.1.1.95
   3-Phospho-D-glycerate + NAD+ -> 3-Phosphohydroxypyruvate + H+ + NADH  (cytosol)
   Genes: OGAPODRAFT_17060
   Note: PAS_chr2-1_0657

8. Phosphoserine transaminase, EC 2.6.1.52
   3-Phosphohydroxypyruvate + L-Glutamate -> 2-Oxoglutarate + O-Phospho-L-serine  (cytosol)
   Genes: OGAPODRAFT_87507
   Note: PAS_chr3_0566

9. Phosphoserine phosphatase (L-serine), EC 3.1.3.3
   H2O + O-Phospho-L-serine -> Phosphate + L-Serine  (cytosol)
   Genes: OGAPODRAFT_15453
   Note: PAS_chr4_0285

10. L-serine dehydrogenase, EC 1.1.1.381
   NADP + L-Serine <-> 2-Aminomalonate semialdehyde + H+ + NADPH  (cytosol)
   Genes: OGAPODRAFT_16782
   Note: PAS_chr3_0349

11. LSERDHr2, EC 1.1.1.276
   2-Aminomalonate semialdehyde + H+ -> Aminoacetaldehyde + CO2  (cytosol)

12. L-serine deaminase, EC 4.3.1.19
   L-Serine -> Ammonium + Pyruvate  (cytosol)
   Genes: OGAPODRAFT_15860
   Note: PAS_chr1-4_0243 or PAS_chr2-2_0408

13. Alanine glyoxylate aminotransferase  irreversible, EC 2.6.1.44
   L-Alanine + Glyoxylate -> Glycine + Pyruvate  (cytosol)
   Genes: OGAPODRAFT_99179
   Note: PAS_chr4_0416

Subsystem: Glycine and Serine Metabolism